One subsystem of 729.0 (lanl/friendlyNets), a genome-scale metabolic model of Parahaemophilus parainfluenzae: 6 reactions and 6 genes.
The model file names no subsystems; reactions are grouped by the subsystem or pathway that their identifiers have in BiGG, VMH, KEGG or MetaCyc, so a group may be only a fragment of its pathway.

reaction | equation | compartment | EC | gene rule | PMID
(S)-malate:NAD+ oxidoreductase | L-Malate + NAD <=> NADH + Oxaloacetate + H+ | cytosol | 1.1.1.299, 1.1.1.37 | WP_128787158.1 | -
Succinate:CoA ligase (ADP-forming) | ATP + CoA + Succinate => ADP + Phosphate + Succinyl-CoA | cytosol | 6.2.1.5 | WP_128787354.1 and WP_128787355.1 | -
succinyl-CoA:enzyme N6-(dihydrolipoyl)lysine S-succinyltransferase | Succinyl-CoA + Dihydrolipoamide <=> CoA + S-Succinyldihydrolipoamide | cytosol | 2.3.1.61 | WP_128787357.1 | -
3-Carboxy-1-hydroxypropyl-ThPP:lipoamde | 3-Carboxy-1-hydroxypropyl-ThPP + Lipoamide <=> S-Succinyldihydrolipoamide + TPP | cytosol | 1.2.4.2 | WP_128788008.1 | -
2-Oxoglutarate:Thiamin diphosphate 2-oxidoreductase(decarboxylating | 2-Oxoglutarate + TPP + H+ => CO2 + 3-Carboxy-1-hydroxypropyl-ThPP | cytosol | 1.2.4.2 | WP_128788008.1 | -
(S)-malate hydro-lyase (fumarate-forming) | L-Malate <=> H2O + Fumarate | cytosol | 4.2.1.2 | WP_128787068.1 | -

Subsystem: Citrate cycle (TCA cycle)